105219.63 (emmamglass/ProbioticsAndWomensHealth): Chlorocyclohexane and chlorobenzene degradation
Organism: Ralstonia mannitolilytica
13 reactions and 18 genes.
The model file names no subsystems; reactions are grouped by the subsystem or pathway that their identifiers have in BiGG, VMH, KEGG or MetaCyc, so a group may be only a fragment of its pathway.
Identifiers like aba:Acid345_2787 are KEGG genes, often of other species, which seem to stand in for this genome's matching genes.

reaction | equation | compartment | EC | gene rule | PMID
4-carboxymethylenebut-2-en-4-olide lactonohydrolase | trans-4-Carboxymethylenebut-2-en-4-olide + H2O ⇌ Maleylacetate + H+ | cytosol | 3.1.1.45 | aba:Acid345_2787 or rmn:TK49_14595 or rmn:TK49_21000 or llu:AKJ09_01258 or xba:C7S18_18470 or mets:DK389_03810 or mtai:Mtai_v1c03880 or let:O77CONTIG1_01512 | -
4-Carboxymethylenebut-2-en-4-olide lactonohydrolase | 4-Carboxymethylenebut-2-en-4-olide + H2O ⇌ H+ + Maleylacetate | cytosol | 3.1.1.45 | aba:Acid345_2787 or rmn:TK49_14595 or rmn:TK49_21000 or llu:AKJ09_01258 or xba:C7S18_18470 or mets:DK389_03810 or mtai:Mtai_v1c03880 or let:O77CONTIG1_01512 | -
4-carboxymethylenebut-2-en-4-olide lactonohydrolase | 2,5-Dichloro-carboxymethylenebut-2-en-4-olide + H2O → 2,5-Dichloro-4-oxohex-2-enedioate + H+ | cytosol | 3.1.1.45 | aba:Acid345_2787 or rmn:TK49_14595 or rmn:TK49_21000 or llu:AKJ09_01258 or xba:C7S18_18470 or mets:DK389_03810 or mtai:Mtai_v1c03880 or let:O77CONTIG1_01512 | -
2,3,5-trichlorodienelactone lactonohydrolase | 2,3,5-Trichlorodienelactone + H2O → 2,3,5-Trichloromaleylacetate + H+ | cytosol | 3.1.1.45 | aba:Acid345_2787 or rmn:TK49_14595 or rmn:TK49_21000 or llu:AKJ09_01258 or xba:C7S18_18470 or mets:DK389_03810 or mtai:Mtai_v1c03880 or let:O77CONTIG1_01512 | -
Chloroacetic acid halidohydrolase | Chloroacetic acid + H2O ⇌ H+ + Cl- + Glycolate | cytosol | 3.8.1.2, 3.8.1.3 | parb:CJU94_36735 or rmn:TK49_10950 or rmn:TK49_04310 or aab:A4R43_01365 or rmn:TK49_19005 or rmn:TK49_23180 or rmn:TK49_12875 | -
rxn03691 | 3-Chloro-cis,cis-muconate + H+ ⇌ Protoanemonin + CO2 + Cl- | cytosol | 5.5.1.1 | rmn:TK49_11695 | -
LINB2-RXN | 2,4,5-Trichloro-2,5-cyclohexadiene-1-ol + H2O ⇌ 2,5-Dichloro-2,5-cyclohexadiene-1,4-diol + H+ + Cl- | cytosol | 3.8.1.5 | dia:Dtpsy_1592 | -
1,3,4,6-Tetrachloro-1,4-cyclohexadiene chlorohydrolase | 1,3,4,6-Tetrachloro-1,4-cyclohexadiene + H2O ⇌ H+ + Cl- + 2,4,5-Trichloro-2,5-cyclohexadiene-1-ol | cytosol | 3.8.1.5 | dia:Dtpsy_1592 | -
beta-hexachlorocyclohexane halidohydrolase | beta-BHC + H2O ⇌ beta-2,3,4,5,6-Pentachlorocyclohexanol + H+ + Cl- | cytosol | 3.8.1.5 | dia:Dtpsy_1592 | -
beta-2,3,4,5,6-Pentachlorocyclohexanol halidohydrolase | H2O + beta-2,3,4,5,6-Pentachlorocyclohexanol ⇌ beta-2,3,5,6-Tetrachloro-1,4-cyclohexanediol + H+ + Cl- | cytosol | 3.8.1.5 | dia:Dtpsy_1592 | -
Protoanemonin lactonohydrolase | Protoanemonin + H2O ⇌ cis-Acetylacrylate + H+ | cytosol | 3.1.1.45 | aba:Acid345_2787 or rmn:TK49_14595 or rmn:TK49_21000 or llu:AKJ09_01258 or xba:C7S18_18470 or mets:DK389_03810 or mtai:Mtai_v1c03880 or let:O77CONTIG1_01512 | -
rxn02969 | 4-Chlorocatechol + O2 → 3-Chloro-cis,cis-muconate + 2 H+ | cytosol | 1.13.11.1 | rmn:TK49_11685 | -
tetrachlorocatechol:oxygen 1,2-oxidoreductase | Tetrachloro-1,2-benzenediol + O2 → Tetrachloro-cis,cis-muconate + H+ | cytosol | 1.13.11.1 | rmn:TK49_11685 | -

Genes: aba:Acid345_2787, rmn:TK49_14595, rmn:TK49_21000, llu:AKJ09_01258, xba:C7S18_18470, mets:DK389_03810, mtai:Mtai_v1c03880, let:O77CONTIG1_01512, parb:CJU94_36735, rmn:TK49_10950, rmn:TK49_04310, aab:A4R43_01365, rmn:TK49_19005, rmn:TK49_23180, rmn:TK49_12875, rmn:TK49_11695, rmn:TK49_11685, dia:Dtpsy_1592